Model Exported from COBRA Toolbox (emilpaulitz/PCM): Pyrimidine metabolism
Organism: Arabidopsis thaliana
32 reactions and 10 genes.

1. carbamoyl-phosphate:L-aspartate carbamoyltransferase, EC 2.1.3.2
   Aspartate + Carbamoyl phosphate -> Orthophosphate + H+, proton + N-Carbamoyl-L-aspartate  (chloroplast)
   Genes: PYRB [At3g20330]

2. ATP:dTDP phosphotransferase, EC 2.7.4.6
   Adenosine 5-triphosphate + H+, proton + dTDP <-> Adenosine 5-diphosphate + dTTP  (chloroplast)
   Genes: NDPK3 [At4g11010] or AT4G23900 [At4g23900] or NDPK2 [At5g63310]

3. ATP:UMP phosphotransferase, EC 2.7.4.14, 2.7.4.22
   Adenosine 5-triphosphate + Uridine 5-phosphate <-> Adenosine 5-diphosphate + Uridine diphosphate  (chloroplast)
   Genes: AT3G18680 [At3g18680]

4. ATP:dCDP phosphotransferase, EC 2.7.4.6
   Adenosine 5-triphosphate + H+, proton + dCDP <-> Adenosine 5-diphosphate + dCTP  (chloroplast)
   Genes: NDPK3 [At4g11010] or AT4G23900 [At4g23900] or NDPK2 [At5g63310]

5. ATP:dUDP phosphotransferase, EC 2.7.4.6
   Adenosine 5-triphosphate + dUDP <-> Adenosine 5-diphosphate + dUTP  (chloroplast)
   Genes: NDPK3 [At4g11010] or AT4G23900 [At4g23900] or NDPK2 [At5g63310]

6. ATP:CMP phosphotransferase, EC 2.7.4.14, 2.7.4.25
   Adenosine 5-triphosphate + Cytidine 5-monophosphate <-> Adenosine 5-diphosphate + CDP  (chloroplast)
   Note: Imported from aragem model, gpr from Uniprot

7. ATP:CDP phosphotransferase, EC 2.7.4.6
   Adenosine 5-triphosphate + CDP -> Adenosine 5-diphosphate + Cytidine triphosphate  (chloroplast)
   Genes: NDPK3 [At4g11010] or AT4G23895 [At4g23895] or AT4G23900 [At4g23900] or NDPK2 [At5g63310]

8. 2'-deoxycytidine diphosphate:oxidized-thioredoxin 2'-oxidoreductase, EC 1.17.4.1
   3 H+, proton + CDP + Thioredoxin -> H2O, water + dCDP + Thioredoxin disulfide  (chloroplast)
   Note: Evidence and GPR from Uniprot or BRENDA

9. cytidine-5'-monophosphate phosphohydrolase, EC 3.1.3.5, 3.1.3.91
   H2O, water + Cytidine 5-monophosphate -> Orthophosphate + Cytidine  (chloroplast)
   Note: Evidence and GPR from Uniprot or BRENDA

10. ATP:cytidine 5'-phosphotransferase, EC 2.7.1.213, 2.7.1.48
   Adenosine 5-triphosphate + Cytidine -> Adenosine 5-diphosphate + Cytidine 5-monophosphate + H+, proton  (chloroplast)
   Genes: UKL2 [At3g27190] or UK/UPRT1 [At5g40870]
   Note: Imported from aragem model, gpr from Uniprot

11. ATP:dTMP phosphotransferase, EC 2.7.4.12, 2.7.4.9
   Adenosine 5-triphosphate + H+, proton + dTMP -> Adenosine 5-diphosphate + dTDP  (chloroplast)
   Note: Imported from aragem model, gpr from Uniprot

12. ATP:deoxyuridine 5'-phosphotransferase, EC 2.7.1.145, 2.7.1.21
   Adenosine 5-triphosphate + H+, proton + Deoxyuridine -> Adenosine 5-diphosphate + dUMP  (chloroplast)
   Note: Imported from aragem model, gpr from Uniprot

13. 5,10-methylenetetrahydrofolate,NADPH:dUMP C-methyltransferase, EC 2.1.1.148
   NADPH + H+, proton + 5,10-Methylenetetrahydrofolate + dUMP -> NADP+ + 5,6,7,8-Tetrahydrofolate + dTMP  (chloroplast)
   Note: Evidence and GPR from Uniprot or BRENDA

14. 5,6-Dihydrouracil:NADP+ oxidoreductase, EC 1.3.1.2
   NADP+ + 5,6-Dihydrouracil <-> NADPH + H+, proton + Uracil  (chloroplast)
   Genes: PYD1 [At3g17810]

15. dUTP nucleotidohydrolase, EC 3.6.1.23
   H2O, water + H+, proton + dUTP -> Diphosphate, Pyrophosphate + dUMP  (chloroplast)
   Note: Evidence and GPR from Uniprot or BRENDA

16. UMP:diphosphate phospho-alpha-D-ribosyltransferase, EC 2.4.2.9
   Diphosphate, Pyrophosphate + Uridine 5-phosphate <-> Uracil + 5-Phosphoribosyl 1-pyrophosphate  (chloroplast)
   Genes: UPP [At3g53900]

17. uracil hydro-lyase (adding D-ribose 5-phosphate;pseudouridine-5'-phosphate-forming), EC 4.2.1.70
   2 H+, proton + Uracil + D-Ribose 5-phosphate <-> H2O, water + Pseudouridine 5'-phosphate  (chloroplast)
   Note: Evidence and GPR from Uniprot or BRENDA

18. uridine 5'-monophosphate phosphohydrolase, EC 3.1.3.5
   H2O, water + Uridine 5-phosphate -> Orthophosphate + Uridine  (chloroplast)
   Note: Evidence and GPR from Uniprot or BRENDA

19. ATP:uridine 5'-phosphotransferase, EC 2.7.1.213, 2.7.1.48
   Adenosine 5-triphosphate + Uridine -> Adenosine 5-diphosphate + H+, proton + Uridine 5-phosphate  (chloroplast)
   Genes: UKL2 [At3g27190] or UK/UPRT1 [At5g40870]
   Note: Imported from aragem model, gpr from Uniprot

20. 3-ureidopropanoate amidohydrolase, EC 3.5.1.6
   H2O, water + H+, proton + 3-Ureidopropionate -> CO2, carbon dioxide + Ammonia + beta-Alanine  (chloroplast)
   Note: Evidence and GPR from Uniprot or BRENDA

21. cytidine aminohydrolase, EC 3.5.4.5
   H2O, water + H+, proton + Cytidine -> Ammonia + Uridine  (chloroplast)
   Note: Evidence and GPR from Uniprot or BRENDA

22. GTP:uridine 5'-phosphotransferase, EC 2.7.1.48
   Guanosine triphosphate + Uridine -> Guanosine diphosphate + H+, proton + Uridine 5-phosphate  (chloroplast)
   Genes: UKL2 [At3g27190] or UK/UPRT1 [At5g40870]
   Note: Imported from aragem model, gpr from Uniprot

23. UTP:formate 2'-oxidoreductase, EC 1.1.98.6
   Formate + Uridine triphosphate + H+, proton -> H2O, water + CO2, carbon dioxide + dUTP  (chloroplast)
   Note: Evidence and GPR from Uniprot or BRENDA

24. dUTP nucleotidohydrolase, EC 3.6.1.39
   H2O, water + dUTP -> Orthophosphate + H+, proton + dUDP  (chloroplast)
   Note: Evidence and GPR from Uniprot or BRENDA

25. ATP:pseudouridine 5'-phosphotransferase, EC 2.7.1.83
   Adenosine 5-triphosphate + H+, proton + Pseudouridine -> Adenosine 5-diphosphate + Pseudouridine 5'-phosphate  (chloroplast)
   Note: Evidence and GPR from Uniprot or BRENDA

26. deoxycytidine aminohydrolase, EC 3.5.4.5
   H2O, water + H+, proton + Deoxycytidine -> Ammonia + Deoxyuridine  (chloroplast)
   Note: Evidence and GPR from Uniprot or BRENDA

27. dCMP aminohydrolase, EC 3.5.4.12
   H2O, water + H+, proton + dCMP -> Ammonia + dUMP  (chloroplast)
   Note: Evidence and GPR from Uniprot or BRENDA

28. 5,6-dihydrouracil amidohydrolase, EC 3.5.2.2
   H2O, water + 5,6-Dihydrouracil <-> 3-Ureidopropionate  (chloroplast)
   Note: Evidence and GPR from Uniprot or BRENDA

29. dCTP aminohydrolase, EC 3.5.4.13
   H2O, water + dCTP -> Ammonia + 3 H+, proton + dUTP  (chloroplast)
   Note: Evidence and GPR from Uniprot or BRENDA

30. GTP:cytidine 5'-phosphotransferase, EC 2.7.1.48
   Guanosine triphosphate + Cytidine -> Guanosine diphosphate + Cytidine 5-monophosphate + H+, proton  (chloroplast)
   Genes: UKL2 [At3g27190] or UK/UPRT1 [At5g40870]
   Note: Imported from aragem model, gpr from Uniprot

31. ATP:UDP phosphotransferase, EC 2.7.4.6
   Adenosine 5-triphosphate + Uridine diphosphate -> Adenosine 5-diphosphate + Uridine triphosphate  (chloroplast)
   Genes: NDPK3 [At4g11010] or AT4G23895 [At4g23895] or AT4G23900 [At4g23900] or NDPK2 [At5g63310]

32. 2'-deoxyuridine 5'-diphosphate:oxidized-thioredoxin 2'-oxidoreductase, EC 1.17.4.1
   Uridine diphosphate + Thioredoxin -> H2O, water + dUDP + Thioredoxin disulfide  (chloroplast)
   Note: Evidence and GPR from Uniprot or BRENDA